Valine, leucine and isoleucine biosynthesis - Pseudomonas sp. NC02
KEGG pathway psnc00290
Organism: Pseudomonas sp. NC02 (Prokaryotes > Bacteria > other Gammaproteobacteria > Pseudomonas)
The steps and any description are KEGG's general ones. This genome's genes are matched to them by orthology.
Only part of this genome's gene assignments is listed here.
Class: Metabolism > Amino acid metabolism

## Valine/isoleucine biosynthesis, pyruvate => valine / 2-oxobutanoate => isoleucine (module M00019, complete in this genome)
Step 1: Pyruvate => (S)-2-Acetolactate. (S)-2-Acetolactate + CO2 <=> 2 Pyruvate (R00226, EC 2.2.1.6). Catalysed by acetolactate synthase I/II/III large subunit: C0058_04210, C0058_07535, C0058_20210; acetolactate synthase I/III small subunit: C0058_04215.
Step 2: (S)-2-Acetolactate <=> 3-Hydroxy-3-methyl-2-oxobutanoic acid (R05071, EC 1.1.1.86). Catalysed by ketol-acid reductoisomerase: C0058_04220.
Step 3: 3-Hydroxy-3-methyl-2-oxobutanoic acid <=> (R)-2,3-Dihydroxy-3-methylbutanoate. (R)-2,3-Dihydroxy-3-methylbutanoate + NADP+ <=> 3-Hydroxy-3-methyl-2-oxobutanoic acid + NADPH + H+ (R04440, EC 1.1.1.86). Catalysed by ketol-acid reductoisomerase: C0058_04220.
Alternative to steps 2-3: (S)-2-Acetolactate => (R)-2,3-Dihydroxy-3-methylbutanoate. (R)-2,3-Dihydroxy-3-methylbutanoate + NADP+ <=> (S)-2-Acetolactate + NADPH + H+ (R04439, EC 1.1.1.86). Catalysed by ketol-acid reductoisomerase: C0058_04220.
Step 4: (R)-2,3-Dihydroxy-3-methylbutanoate => 3-Methyl-2-oxobutanoic acid. (R)-2,3-Dihydroxy-3-methylbutanoate <=> 3-Methyl-2-oxobutanoic acid + H2O (R04441, EC 4.2.1.9). Catalysed by dihydroxy-acid dehydratase: C0058_30755.
Step 5: 3-Methyl-2-oxobutanoic acid => L-Valine. L-Valine + 2-Oxoglutarate <=> 3-Methyl-2-oxobutanoic acid + L-Glutamate (R01214, EC 2.6.1.42). Catalysed by branched-chain amino acid aminotransferase: C0058_21870.
Step 6: New starting compound: 2-Oxobutanoate => (S)-2-Aceto-2-hydroxybutanoate. Pyruvate + 2-Oxobutanoate <=> (S)-2-Aceto-2-hydroxybutanoate + CO2 (R08648, EC 2.2.1.6). Catalysed by acetolactate synthase I/II/III large subunit: C0058_04210, C0058_07535, C0058_20210; acetolactate synthase I/III small subunit: C0058_04215.
Step 7: (S)-2-Aceto-2-hydroxybutanoate <=> (R)-3-Hydroxy-3-methyl-2-oxopentanoate (R05069, EC 1.1.1.86). Catalysed by ketol-acid reductoisomerase: C0058_04220.
Step 8: (R)-3-Hydroxy-3-methyl-2-oxopentanoate <=> (R)-2,3-Dihydroxy-3-methylpentanoate. (R)-2,3-Dihydroxy-3-methylpentanoate + NADP+ <=> (R)-3-Hydroxy-3-methyl-2-oxopentanoate + NADPH + H+ (R05068, EC 1.1.1.86). Catalysed by ketol-acid reductoisomerase: C0058_04220.
Step 9: (R)-2,3-Dihydroxy-3-methylpentanoate => (S)-3-Methyl-2-oxopentanoic acid. (R)-2,3-Dihydroxy-3-methylpentanoate <=> (S)-3-Methyl-2-oxopentanoic acid + H2O (R05070, EC 4.2.1.9). Catalysed by dihydroxy-acid dehydratase: C0058_30755.
Step 10: (S)-3-Methyl-2-oxopentanoic acid => L-Isoleucine. L-Isoleucine + 2-Oxoglutarate <=> (S)-3-Methyl-2-oxopentanoic acid + L-Glutamate (R02199, EC 2.6.1.42). Catalysed by branched-chain amino acid aminotransferase: C0058_21870.

## Leucine biosynthesis, 2-oxoisovalerate => 2-oxoisocaproate (module M00432, complete in this genome)
Step 1: 3-Methyl-2-oxobutanoic acid + Acetyl-CoA => alpha-Isopropylmalate. alpha-Isopropylmalate + CoA <=> Acetyl-CoA + 3-Methyl-2-oxobutanoic acid + H2O (R01213, EC 2.3.3.13). Catalysed by 2-isopropylmalate synthase: leuA (C0058_05620).
Step 2: alpha-Isopropylmalate <=> (2R,3S)-3-Isopropylmalate. alpha-Isopropylmalate <=> 2-Isopropylmaleate + H2O (R03968, EC 4.2.1.33). Catalysed by 3-isopropylmalate/(R)-2-methylmalate dehydratase large subunit: leuC (C0058_10610), leuC (C0058_22415); 3-isopropylmalate/(R)-2-methylmalate dehydratase small subunit: leuD (C0058_10615), leuD (C0058_22410). Then: (2R,3S)-3-Isopropylmalate <=> 2-Isopropylmaleate + H2O (R04001, EC 4.2.1.33). Catalysed by 3-isopropylmalate/(R)-2-methylmalate dehydratase large subunit: leuC; 3-isopropylmalate/(R)-2-methylmalate dehydratase small subunit: leuD.
Step 3: (2R,3S)-3-Isopropylmalate => 4-Methyl-2-oxopentanoate. (2R,3S)-3-Isopropylmalate + NAD+ <=> (2S)-2-Isopropyl-3-oxosuccinate + NADH + H+ (R04426, EC 1.1.1.85). Catalysed by 3-isopropylmalate dehydrogenase: leuB (C0058_10625). Then: 4-Methyl-2-oxopentanoate + CO2 <=> (2S)-2-Isopropyl-3-oxosuccinate (R01652). Non-enzymatic.

## Isoleucine biosynthesis, pyruvate => 2-oxobutanoate (module M00535, partly present)
Step 1: Pyruvate => (R)-2-Methylmalate. Reaction R07399.
Step 2: (R)-2-Methylmalate => 2-Methylmaleate. (R)-2-Methylmalate <=> 2-Methylmaleate + H2O (R03896, EC 4.2.1.35). Catalysed by 3-isopropylmalate/(R)-2-methylmalate dehydratase large subunit: leuC; 3-isopropylmalate/(R)-2-methylmalate dehydratase small subunit: leuD.
Step 3: 2-Methylmaleate => D-erythro-3-Methylmalate. 2-Methylmaleate + H2O <=> D-erythro-3-Methylmalate (R03898, EC 4.2.1.35). Catalysed by 3-isopropylmalate/(R)-2-methylmalate dehydratase large subunit: leuC; 3-isopropylmalate/(R)-2-methylmalate dehydratase small subunit: leuD.
Step 4: D-erythro-3-Methylmalate => 2-Oxobutanoate. 2-Oxobutanoate + CO2 + NADH + H+ <=> D-erythro-3-Methylmalate + NAD+ (R00994, EC 1.1.1.85). Catalysed by 3-isopropylmalate dehydrogenase: leuB.

## Further reactions
L-Threonine => 2-Oxobutanoate. L-Threonine <=> 2-Oxobutanoate + Ammonia (R00996, EC 4.3.1.19). Catalysed by threonine dehydratase: ilvA (C0058_17320), ilvA (C0058_30865); L-serine/L-threonine ammonia-lyase: C0058_15745.
3-Methyl-2-oxobutanoic acid <=> L-Valine. L-Valine + Pyruvate <=> 3-Methyl-2-oxobutanoic acid + L-Alanine (R01215, EC 2.6.1.66). Catalysed by alanine-synthesizing transaminase: C0058_09620.
3-Methyl-2-oxobutanoic acid => L-Valine. L-Valine + H2O + NAD+ <=> 3-Methyl-2-oxobutanoic acid + Ammonia + NADH + H+ (R01434, EC 1.4.1.9). Catalysed by leucine dehydrogenase: C0058_04975.
(S)-3-Methyl-2-oxopentanoic acid => L-Isoleucine. L-Isoleucine + NAD+ + H2O <=> (S)-3-Methyl-2-oxopentanoic acid + Ammonia + NADH + H+ (R02196, EC 1.4.1.9). Catalysed by leucine dehydrogenase: C0058_04975.
L-Leucine <=> 4-Methyl-2-oxopentanoate. L-Leucine + H2O + NAD+ <=> 4-Methyl-2-oxopentanoate + Ammonia + NADH + H+ (R01088, EC 1.4.1.9). Catalysed by leucine dehydrogenase: C0058_04975.
L-Leucine <=> 4-Methyl-2-oxopentanoate. L-Leucine + 2-Oxoglutarate <=> 4-Methyl-2-oxopentanoate + L-Glutamate (R01090, EC 2.6.1.42). Catalysed by branched-chain amino acid aminotransferase: C0058_21870.

## Modules complete in this genome
Valine/isoleucine biosynthesis, pyruvate => valine / 2-oxobutanoate => isoleucine (M00019)
Isoleucine biosynthesis, threonine => 2-oxobutanoate => isoleucine (M00570)
Leucine biosynthesis, 2-oxoisovalerate => 2-oxoisocaproate (M00432)
